Pentose phosphate pathway in Mycobacterium szulgai
Subsystem of 1787.14 (emmamglass/ProbioticsAndWomensHealth), a genome-scale metabolic model of Mycobacterium szulgai. It holds 22 reactions and 30 genes.
The model file names no subsystems; reactions are grouped by the subsystem or pathway that their identifiers have in BiGG, VMH, KEGG or MetaCyc, so a group may be only a fragment of its pathway.
Gene identifiers with a prefix, such as asul:DFR86_01625, appear to be sequence matches in KEGG and can belong to other species.

1. D-glucose:NADP+ 1-oxidoreductase (rxn15662_c), EC 1.1.1.119
   ALPHA-D-GLUCOSE + NADP ⇌ Gluconolactone + NADPH + H+  (cytosol)
   Genes: asul:DFR86_01625

2. beta-D-Glucose:NADP+ 1-oxoreductase (rxn01109_c), EC 1.1.1.119, 1.1.1.47
   NADP + beta-D-Glucose ⇌ NADPH + H+ + Gluconolactone  (cytosol)
   Genes: masw:AM586_07425 or pbm:CL52_18685

3. beta-D-Glucose:NAD+ 1-oxoreductase (rxn01108_c), EC 1.1.1.118, 1.1.1.47
   NAD + beta-D-Glucose ⇌ NADH + H+ + Gluconolactone  (cytosol)
   Genes: masw:AM586_07425 or pbm:CL52_18685

4. D-Glucono-1,5-lactone lactonohydrolase (rxn01107_c), EC 3.1.1.17
   H2O + Gluconolactone ⇌ GLCN + H+  (cytosol)
   Genes: mfj:MFLOJ_28400

5. Gluconokinase (rxn34226_c), EC 2.7.1.12
   GLCN + ATP ⇌ 6-Phospho-D-gluconate + ADP + H+  (cytosol)
   Genes: mhad:B586_10925

6. 6-Phosphogluconolactonase (rxn19018_c), EC 3.1.1.31
   6-phospho-D-glucono-1-5-lactone + H2O ⇌ H+ + 6-Phospho-D-gluconate  (cytosol)
   Genes: mkn:MKAN_27000

7. Phosphogluconate Dehydrogenase (Decarboxylating) (rxn38009_c), EC 1.1.1.351, 1.1.1.44
   NADP + 6-Phospho-D-gluconate ⇌ NADPH + CO2 + D-Ribulose5-phosphate  (cytosol)
   Genes: aot:AcetOri_orf01937 or mnv:MNVI_05970 or snu:SPNA45_01674 or myo:OEM_25520 or mkr:MKOR_00050

8. Erythrose-4-Phosphate Epimerase (rxn28146_c), EC 5.1.3.1
   D-Ribulose5-phosphate ⇌ D-Xylulose5-phosphate  (cytosol)
   Genes: mmi:MMAR_2217

9. Transketolase (rxn34273_c), EC 2.2.1.1
   alpha-D-Ribose 5-phosphate + D-Xylulose5-phosphate ⇌ Glyceraldehyde3-phosphate + Sedoheptulose7-phosphate  (cytosol)
   Genes: rfa:A3L23_04943 or apv:Apar_0129 or mkn:MKAN_27020

10. D-Fructose 6-phosphate:D-glyceraldehyde-3-phosphate glycolaldehyde transferase (rxn27536_c), EC 2.2.1.1
   D-Xylulose5-phosphate + D-Erythrose4-phosphate ⇌ Glyceraldehyde3-phosphate + 6-O-phosphonato-beta-D-fructofuranose  (cytosol)
   Genes: rfa:A3L23_04943 or apv:Apar_0129 or mkn:MKAN_27020

11. 2-Deoxy-D-Ribose-5-Phosphate Acetaldehyde-Lyase (D-Glyceraldehyde-3-Phosphate-Forming) (rxn00784_c), EC 4.1.2.4
   deoxyribose-5-phosphate ⇌ Acetaldehyde + Glyceraldehyde3-phosphate  (cytosol)
   Genes: mcx:BN42_20203

12. Transaldolase (rxn33318_c), EC 2.2.1.2
   Glyceraldehyde3-phosphate + Sedoheptulose7-phosphate ⇌ D-fructose-6-phosphate + D-Erythrose4-phosphate  (cytosol)
   Genes: mnv:MNVI_37370

13. D-Xylulose 5-Phosphate D-Glyceraldehyde-3-Phosphate-Lyase (Adding Phosphate; Acetyl-Phosphate-Forming) (rxn01187_c), EC 4.1.2.22, 4.1.2.9
   Phosphate + D-Xylulose5-phosphate → H2O + Glyceraldehyde3-phosphate + Acetylphosphate  (cytosol)
   Genes: mfj:MFLOJ_05990

14. D-Arabino-Hex-3-Ulose-6-Phosphate Formaldehyde-Lyase (D-Ribulose-5-Phosphate-Forming) (rxn03643_c), EC 4.1.2.43
   Formaldehyde + D-Ribulose5-phosphate ⇌ D-arabino-6-Phospho-hex-3-ulose  (cytosol)
   Genes: tim:GMBLW1_21350

15. 5-phosphoribose isomerase (rxn38284_c), EC 5.3.1.6
   ribose-5-phosphate ⇌ D-Ribulose5-phosphate  (cytosol)
   Genes: mcz:BN45_50848

16. D-Gluconate:(acceptor) 2-oxidoreductase (rxn01279_c), EC 1.1.99.3
   FAD + GLCN ⇌ 2-Dehydro-D-gluconate + FADH2  (cytosol)
   Genes: hye:AM218_15150

17. ATP:(R)-glycerate 2-phosphotransferase (rxn27876_c), EC 2.7.1.-, 2.7.1.165, 2.7.1.31
   ATP + Glycerate ⇌ ADP + H+ + 2-Phospho-D-glycerate  (cytosol)
   Genes: caer:CSV91_07250 or mmi:MMAR_3249

18. Phosphoglucomutase (rxn34262_c), EC 5.4.2.2, 5.4.2.7
   Ribose 1-phosphate ⇌ alpha-D-Ribose 5-phosphate  (cytosol)
   Genes: mmi:MMAR_1591 or salx:SALLE_v1c03860

19. 6-phosphoglucose dehydrogenase (rxn38115_c), EC 1.1.1.49
   NADP + beta-D-Glucose 6-phosphate ⇌ NADPH + H+ + 6-phospho-D-glucono-1-5-lactone  (cytosol)
   Genes: mkn:MKAN_27010 or mhad:B586_07155

20. Ribokinase (rxn33469_c), EC 2.7.1.15
   D-Ribose + ATP ⇌ ADP + H+ + ribose-5-phosphate  (cytosol)
   Genes: lne:FZC33_09500 or mmal:CKJ54_07730

21. 5-phosphoribose pyrophosphorylase (rxn38273_c), EC 2.7.6.1
   ATP + ribose-5-phosphate ⇌ AMP + H+ + PRPP  (cytosol)
   Genes: mit:OCO_10430

22. Deoxyribokinase (rxn01987_c), EC 2.7.1.15
   deoxyribose-5-phosphate + ADP + H+ ⇌ Thyminose + ATP  (cytosol)
   Genes: lne:FZC33_09500 or mmal:CKJ54_07730